Glutamate Metabolism in an organism or community that the file does not name
Subsystem of iECB_1328 (pascalaldo/bigg_models_data), a genome-scale metabolic model of an organism or community that the file does not name. It holds 6 reactions and 10 genes.

- H2O + L-Glutamine -> Ammonium + L-Glutamate in the periplasm. glutaminase (EC 1.4.1.13, 1.4.7.1, 3.5.1.2), encoded by ECB_02787.
- L-Glutamate + ATP + Ammonium -> H+ + Phosphate + L-Glutamine + ADP in the cytosol. glutamine synthetase (EC 6.3.1.2), encoded by ECB_03755 or ECB_01274.
- L-Glutamine + H2O -> L-Glutamate + Ammonium in the cytosol. glutaminase (EC 1.4.1.13, 1.4.7.1, 3.5.1.2), encoded by ECB_01782 or ECB_00436 or ECB_01481.
- H+ + L-Glutamate -> CO2 + 4-Aminobutanoate in the cytosol. Glutamate Decarboxylase (EC 4.1.1.15), encoded by ECB_01451.
- L-Glutamate + H2O + NADP+ <-> H+ + 2-Oxoglutarate + NADPH + Ammonium in the cytosol. glutamate dehydrogenase (NADP) (EC 1.4.1.13, 1.4.1.3, 1.4.1.4), encoded by ECB_01730.
- H+ + L-Glutamine + 2-Oxoglutarate + NADPH -> 2 L-Glutamate + NADP+ in the cytosol. glutamate synthase (NADPH) (EC 1.4.1.13), encoded by ECB_03077 and ECB_03078.